One subsystem of KBase model GCF_001593245.1, a genome-scale metabolic model of Aeromonas veronii: 69 reactions and 71 genes.
The model file names no subsystems; reactions are grouped by the subsystem or pathway that their identifiers have in BiGG, VMH, KEGG or MetaCyc, so a group may be only a fragment of its pathway.

reaction | equation | compartment | EC | gene rule | PMID
Transport of dicarboxylates, extracellular | H+ [extracellular space] + Fumarate [extracellular space] <=> H+ [cytosol] + Fumarate [cytosol] | several | 2.A.56.-.- | AMS64_RS08605 | -
Transport of succinate, extracellular | Succinate [extracellular space] + H+ [extracellular space] <=> Succinate [cytosol] + H+ [cytosol] | several | 2.A.56.-.- | AMS64_RS08605 | -
L-methionine R-oxide transport via ABC system | H2O [cytosol] + ATP [cytosol] + L-methionine R-oxide [extracellular space] => ADP [cytosol] + Phosphate [cytosol] + H+ [cytosol] + L-methionine R-oxide [cytosol] | several | - | AMS64_RS14830 and AMS64_RS19485 and AMS64_RS19480 | -
Lead (Pb+2) ABC transporter | H2O [cytosol] + ATP [cytosol] + Pb [cytosol] => ADP [cytosol] + Phosphate [cytosol] + H+ [cytosol] + Pb [extracellular space] | several | - | AMS64_RS00015 and AMS64_RS20510 | -
arsenobetaine transport in via proton symport | H+ [extracellular space] + ARSENOBETAINE [extracellular space] <=> H+ [cytosol] + ARSENOBETAINE [cytosol] | several | - | AMS64_RS04215 | -
oligopeptide-transporting ATPase | H2O [cytosol] + ATP [cytosol] + L-alanylglycine [extracellular space] => ADP [cytosol] + Phosphate [cytosol] + H+ [cytosol] + L-alanylglycine [cytosol] | several | 3.6.3.23, 3.A.1.5.- | (AMS64_RS12760 and AMS64_RS19130) or AMS64_RS12770 or (AMS64_RS12765 and AMS64_RS19125) or (AMS64_RS15895 and AMS64_RS15850 and AMS64_RS19120 and AMS64_RS10920 and AMS64_RS12780) | -
Dipeptide transport via ABC system (ala-thr) | H2O [cytosol] + ATP [cytosol] + ala-L-Thr-L [extracellular space] => ADP [cytosol] + Phosphate [cytosol] + H+ [cytosol] + ala-L-Thr-L [cytosol] | several | 3.A.1.5.- | (AMS64_RS12760 and AMS64_RS19130) or AMS64_RS12770 or (AMS64_RS12765 and AMS64_RS19125) or (AMS64_RS15895 and AMS64_RS15850 and AMS64_RS19120 and AMS64_RS10920 and AMS64_RS12780) | -
phosphate ABC transporter permease protein | PPi [cytosol] + H+ [cytosol] => PPi [extracellular space] + H+ [extracellular space] | several | - | AMS64_RS20740 or AMS64_RS09230 | -
Dipeptide transport via ABC system (ala-glu) | H2O [cytosol] + ATP [cytosol] + ala-L-glu-L [extracellular space] => ADP [cytosol] + Phosphate [cytosol] + H+ [cytosol] + ala-L-glu-L [cytosol] | several | 3.A.1.5.- | (AMS64_RS12760 and AMS64_RS19130) or AMS64_RS12770 or (AMS64_RS12765 and AMS64_RS19125) or (AMS64_RS15895 and AMS64_RS15850 and AMS64_RS19120 and AMS64_RS10920 and AMS64_RS12780) | -
salicin transport via PEP:Pyr PTS | Phosphoenolpyruvate [cytosol] + Salicin [extracellular space] <=> Pyruvate [cytosol] + Salicin-6P [cytosol] | several | - | AMS64_RS17180 | -
glycerol-3-phosphate transport in via proton symport | H+ [extracellular space] + Glycerol-3-phosphate [extracellular space] <=> H+ [cytosol] + Glycerol-3-phosphate [cytosol] | several | - | AMS64_RS12425 | -
Branched chain amino acid:H+ symporter (Leucine) | H+ [extracellular space] + L-Leucine [extracellular space] <=> H+ [cytosol] + L-Leucine [cytosol] | several | - | AMS64_RS04320 and AMS64_RS04325 | -
oligopeptide-transporting ATPase | H2O [cytosol] + ATP [cytosol] + Cys-Gly [extracellular space] => ADP [cytosol] + Phosphate [cytosol] + H+ [cytosol] + Cys-Gly [cytosol] | several | 3.6.3.23, 3.A.1.5.- | (AMS64_RS12760 and AMS64_RS19130) or AMS64_RS12770 or (AMS64_RS12765 and AMS64_RS19125) or (AMS64_RS15895 and AMS64_RS15850 and AMS64_RS19120 and AMS64_RS10920 and AMS64_RS12780) | -
Ammonia transport via diffusion | NH3 [extracellular space] <=> NH3 [cytosol] | several | - | AMS64_RS21090 | -
oligopeptide-transporting ATPase | H2O [cytosol] + ATP [cytosol] + Gly-Met [extracellular space] => ADP [cytosol] + Phosphate [cytosol] + H+ [cytosol] + Gly-Met [cytosol] | several | 3.6.3.23, 3.A.1.5.- | (AMS64_RS12760 and AMS64_RS19130) or AMS64_RS12770 or (AMS64_RS12765 and AMS64_RS19125) or (AMS64_RS15895 and AMS64_RS15850 and AMS64_RS19120 and AMS64_RS10920 and AMS64_RS12780) | -
Glucose-6-phosphate transport via phosphate antiport | 2 Phosphate [cytosol] + D-glucose-6-phosphate [extracellular space] <=> 2 Phosphate [extracellular space] + D-glucose-6-phosphate [cytosol] | several | - | AMS64_RS07635 | -
cytochrome oxidase bo3 (ubiquinol-8: 2.5 protons) | 0.5 O2 [cytosol] + 2.5 H+ [cytosol] + Ubiquinol-8 [cytosol] => H2O [cytosol] + 2.5 H+ [extracellular space] + Ubiquinone-8 [cytosol] | several | - | (AMS64_RS12525 and AMS64_RS12530 and AMS64_RS04485 and AMS64_RS04490) or AMS64_RS08265 or (AMS64_RS02930 and AMS64_RS02935) or (AMS64_RS17005 and AMS64_RS17000) | -
Hexadecanoate transport via proton symport | H+ [extracellular space] + Palmitate [extracellular space] <=> H+ [cytosol] + Palmitate [cytosol] | several | - | AMS64_RS10070 and AMS64_RS10075 | -
oligopeptide-transporting ATPase | H2O [cytosol] + ATP [cytosol] + ala-L-asp-L [extracellular space] => ADP [cytosol] + Phosphate [cytosol] + H+ [cytosol] + ala-L-asp-L [cytosol] | several | 3.6.3.23, 3.A.1.5.- | (AMS64_RS12760 and AMS64_RS19130) or AMS64_RS12770 or (AMS64_RS12765 and AMS64_RS19125) or (AMS64_RS15895 and AMS64_RS15850 and AMS64_RS19120 and AMS64_RS10920 and AMS64_RS12780) | -
Branched chain amino acid:H+ symporter (Isoleucine) | H+ [extracellular space] + L-Isoleucine [extracellular space] <=> H+ [cytosol] + L-Isoleucine [cytosol] | several | - | AMS64_RS04325 and AMS64_RS04320 | -
Gly-Phe ABC transporters | H2O [cytosol] + ATP [cytosol] + Gly-Phe [extracellular space] => ADP [cytosol] + Phosphate [cytosol] + H+ [cytosol] + Gly-Phe [cytosol] | several | 3.A.1.5.- | (AMS64_RS12760 and AMS64_RS19130) or AMS64_RS12770 or (AMS64_RS12765 and AMS64_RS19125) or (AMS64_RS15895 and AMS64_RS15850 and AMS64_RS19120 and AMS64_RS10920 and AMS64_RS12780) | -
SERt2 | L-Serine [extracellular space] + H+ [extracellular space] <=> L-Serine [cytosol] + H+ [cytosol] | several | 2.A.42.-.- | AMS64_RS09985 and AMS64_RS20710 and AMS64_RS17805 and AMS64_RS13310 and AMS64_RS21110 | -
ferrichrome transport via ABC system | H2O [cytosol] + ATP [cytosol] + Ferrichrome [extracellular space] => ADP [cytosol] + Phosphate [cytosol] + H+ [cytosol] + Ferrichrome [cytosol] | several | - | AMS64_RS00470 and AMS64_RS00475 and AMS64_RS00480 | -
Gly-Cys ABC transporters | H2O [cytosol] + ATP [cytosol] + Gly-Cys [extracellular space] => ADP [cytosol] + Phosphate [cytosol] + H+ [cytosol] + Gly-Cys [cytosol] | several | 3.A.1.5.- | (AMS64_RS12760 and AMS64_RS19130) or AMS64_RS12770 or (AMS64_RS12765 and AMS64_RS19125) or (AMS64_RS15895 and AMS64_RS15850 and AMS64_RS19120 and AMS64_RS10920 and AMS64_RS12780) | -
Xanthine ion-coupled transport | H+ [extracellular space] + XAN [extracellular space] <=> H+ [cytosol] + XAN [cytosol] | several | 2.A.40.-.- | AMS64_RS17460 | -
oligopeptide-transporting ATPase | H2O [cytosol] + ATP [cytosol] + Gly-Gln [extracellular space] => ADP [cytosol] + Phosphate [cytosol] + H+ [cytosol] + Gly-Gln [cytosol] | several | 3.6.3.23, 3.A.1.5.- | (AMS64_RS12760 and AMS64_RS19130) or AMS64_RS12770 or (AMS64_RS12765 and AMS64_RS19125) or (AMS64_RS15895 and AMS64_RS15850 and AMS64_RS19120 and AMS64_RS10920 and AMS64_RS12780) | -
iron (III) dicitrate transport via ABC system | H2O [cytosol] + ATP [cytosol] + 2 Citrate [extracellular space] + fe3 [extracellular space] => ADP [cytosol] + Phosphate [cytosol] + H+ [cytosol] + 2 Citrate [cytosol] + fe3 [cytosol] | several | - | (AMS64_RS13070 and AMS64_RS13940) or (AMS64_RS13075 and AMS64_RS13925) | -
ATP phosphohydrolase (vitamin B12-importing) | H2O [cytosol] + ATP [cytosol] + Vitamin B12r [extracellular space] => ADP [cytosol] + Phosphate [cytosol] + H+ [cytosol] + Vitamin B12r [cytosol] | several | 3.6.3.33 | AMS64_RS12725 and AMS64_RS15050 and AMS64_RS12720 | -
cytosine transport in via proton symport | H+ [extracellular space] + Cytosine [extracellular space] <=> H+ [cytosol] + Cytosine [cytosol] | several | - | AMS64_RS00665 | -
monosaccharide-transporting ATPase | H2O [cytosol] + ATP [cytosol] + Thyminose [extracellular space] => ADP [cytosol] + Phosphate [cytosol] + H+ [cytosol] + Thyminose [cytosol] | several | 3.6.3.17 | AMS64_RS09410 and AMS64_RS09420 and AMS64_RS09405 and AMS64_RS09415 | -
Inorganic phosphate transporter | Phosphate [cytosol] + H+ [cytosol] => Phosphate [extracellular space] + H+ [extracellular space] | several | 2.A.20.-.- | AMS64_RS20740 or AMS64_RS09230 | -
Alanine-Sodium symporter | L-Alanine [extracellular space] + Na+ [extracellular space] <=> L-Alanine [cytosol] + Na+ [cytosol] | several | - | AMS64_RS10765 | -
ZN2t4 | Zn2+ [cytosol] + H+ [extracellular space] + K+ [extracellular space] <=> Zn2+ [extracellular space] + H+ [cytosol] + K+ [cytosol] | several | - | AMS64_RS20525 | -
L-tryptophan transport in via proton symport | L-Tryptophan [extracellular space] + H+ [extracellular space] <=> L-Tryptophan [cytosol] + H+ [cytosol] | several | 2.A.3.1.- | AMS64_RS01805 or AMS64_RS14860 | -
Gly-Try ABC transporters | H2O [cytosol] + ATP [cytosol] + Gly-Tyr [extracellular space] => ADP [cytosol] + Phosphate [cytosol] + H+ [cytosol] + Gly-Tyr [cytosol] | several | 3.A.1.5.- | (AMS64_RS12760 and AMS64_RS19130) or AMS64_RS12770 or (AMS64_RS12765 and AMS64_RS19125) or (AMS64_RS15895 and AMS64_RS15850 and AMS64_RS19120 and AMS64_RS10920 and AMS64_RS12780) | -
Proton sodium antiport | H+ [cytosol] + Na+ [extracellular space] <=> H+ [extracellular space] + Na+ [cytosol] | several | - | AMS64_RS03975 or AMS64_RS20235 or AMS64_RS16335 or AMS64_RS16335 | -
Glycine betaine transport via proton symport, reversible | H+ [extracellular space] + BET [extracellular space] <=> H+ [cytosol] + BET [cytosol] | several | 2.A.1.6.- | AMS64_RS04215 | -
Tetradecanoate transport via proton symport | H+ [extracellular space] + Myristic acid [extracellular space] <=> H+ [cytosol] + Myristic acid [cytosol] | several | - | AMS64_RS10070 and AMS64_RS10075 | -
cobalt transport in/out via permease (no H+) | Co2+ [cytosol] <=> Co2+ [extracellular space] | several | - | AMS64_RS03955 and AMS64_RS11065 | -
L-methionine S-oxide transport via ABC system | H2O [cytosol] + ATP [cytosol] + L-Methionine S-oxide [extracellular space] => ADP [cytosol] + Phosphate [cytosol] + H+ [cytosol] + L-Methionine S-oxide [cytosol] | several | - | AMS64_RS14830 and AMS64_RS19485 and AMS64_RS19480 | -
oligopeptide-transporting ATPase | H2O [cytosol] + ATP [cytosol] + Ala-Leu [extracellular space] => ADP [cytosol] + Phosphate [cytosol] + H+ [cytosol] + Ala-Leu [cytosol] | several | 3.6.3.23, 3.A.1.5.- | (AMS64_RS12760 and AMS64_RS19130) or AMS64_RS12770 or (AMS64_RS12765 and AMS64_RS19125) or (AMS64_RS15895 and AMS64_RS15850 and AMS64_RS19120 and AMS64_RS10920 and AMS64_RS12780) | -
cadminum transport out via antiport | H+ [extracellular space] + K+ [extracellular space] + Cd2+ [cytosol] <=> H+ [cytosol] + K+ [cytosol] + Cd2+ [extracellular space] | several | - | AMS64_RS20525 | -
oligopeptide-transporting ATPase | H2O [cytosol] + ATP [cytosol] + gly-asp-L [extracellular space] => ADP [cytosol] + Phosphate [cytosol] + H+ [cytosol] + gly-asp-L [cytosol] | several | 3.6.3.23 | (AMS64_RS12760 and AMS64_RS19130) or AMS64_RS12770 or (AMS64_RS12765 and AMS64_RS19125) or (AMS64_RS15895 and AMS64_RS15850 and AMS64_RS19120 and AMS64_RS10920 and AMS64_RS12780) | -
Fe(III)dicitrate-ABC transport | H2O [cytosol] + ATP [cytosol] + Fe(III)dicitrate [extracellular space] => ADP [cytosol] + Phosphate [cytosol] + H+ [cytosol] + Fe(III)dicitrate [cytosol] | several | 3.6.3.34, 7.2.2.r | AMS64_RS13070 and AMS64_RS13940 | -
Hypoxanthine ion-coupled transport | H+ [extracellular space] + HYXN [extracellular space] <=> H+ [cytosol] + HYXN [cytosol] | several | - | AMS64_RS19190 | -
Dipeptide transport via ABC system (gly-pro-L) | H2O [cytosol] + ATP [cytosol] + gly-pro-L [extracellular space] => ADP [cytosol] + Phosphate [cytosol] + H+ [cytosol] + gly-pro-L [cytosol] | several | 3.A.1.5.- | (AMS64_RS12760 and AMS64_RS19130) or AMS64_RS12770 or (AMS64_RS12765 and AMS64_RS19125) or (AMS64_RS15895 and AMS64_RS15850 and AMS64_RS19120 and AMS64_RS10920 and AMS64_RS12780) | -
D-ribose transport out via ABC system | H2O [cytosol] + ATP [cytosol] + D-Ribose [cytosol] => ADP [cytosol] + Phosphate [cytosol] + H+ [cytosol] + D-Ribose [extracellular space] | several | 3.A.1.2.- | AMS64_RS09410 and AMS64_RS09420 and AMS64_RS09405 and AMS64_RS09415 | -
Gly-Leu ABC transporters | H2O [cytosol] + ATP [cytosol] + Gly-Leu [extracellular space] => ADP [cytosol] + Phosphate [cytosol] + H+ [cytosol] + Gly-Leu [cytosol] | several | 3.A.1.5.- | (AMS64_RS12760 and AMS64_RS19130) or AMS64_RS12770 or (AMS64_RS12765 and AMS64_RS19125) or (AMS64_RS15895 and AMS64_RS15850 and AMS64_RS19120 and AMS64_RS10920 and AMS64_RS12780) | -
TYRt6 | H+ [extracellular space] + L-Tyrosine [extracellular space] <=> H+ [cytosol] + L-Tyrosine [cytosol] | several | 2.A.3.1.- | AMS64_RS14860 or AMS64_RS09900 | -
O2 transport via diffusion | O2 [extracellular space] <=> O2 [cytosol] | several | - | - | -
Vitamin ABC transport | H2O [cytosol] + ATP [cytosol] + Vitamin B12 [extracellular space] => ADP [cytosol] + Phosphate [cytosol] + H+ [cytosol] + Vitamin B12 [cytosol] | several | - | AMS64_RS12725 and AMS64_RS15050 and AMS64_RS12720 | -
Dipeptide transport via ABC system (gly-glu) | H2O [cytosol] + ATP [cytosol] + gly-glu-L [extracellular space] => ADP [cytosol] + Phosphate [cytosol] + H+ [cytosol] + gly-glu-L [cytosol] | several | - | (AMS64_RS12760 and AMS64_RS19130) or AMS64_RS12770 or (AMS64_RS12765 and AMS64_RS19125) or (AMS64_RS15895 and AMS64_RS15850 and AMS64_RS19120 and AMS64_RS10920 and AMS64_RS12780) | -
L-valine transport in via proton symport | H+ [extracellular space] + L-Valine [extracellular space] <=> H+ [cytosol] + L-Valine [cytosol] | several | - | AMS64_RS04325 and AMS64_RS04320 | -
oligopeptide-transporting ATPase | H2O [cytosol] + ATP [cytosol] + Ala-Gln [extracellular space] => ADP [cytosol] + Phosphate [cytosol] + H+ [cytosol] + Ala-Gln [cytosol] | several | 3.6.3.23, 3.A.1.5.- | (AMS64_RS12760 and AMS64_RS19130) or AMS64_RS12770 or (AMS64_RS12765 and AMS64_RS19125) or (AMS64_RS15895 and AMS64_RS15850 and AMS64_RS19120 and AMS64_RS10920 and AMS64_RS12780) | -
Uracil permease | H+ [extracellular space] + Uracil [extracellular space] <=> H+ [cytosol] + Uracil [cytosol] | several | 2.A.40.-.- | AMS64_RS07230 | -
Dipeptide transport via ABC system (met-ala) | H2O [cytosol] + ATP [cytosol] + met-L-ala-L [extracellular space] => ADP [cytosol] + Phosphate [cytosol] + H+ [cytosol] + met-L-ala-L [cytosol] | several | 3.A.1.5.- | (AMS64_RS12760 and AMS64_RS19130) or AMS64_RS12770 or (AMS64_RS12765 and AMS64_RS19125) or (AMS64_RS15895 and AMS64_RS15850 and AMS64_RS19120 and AMS64_RS10920 and AMS64_RS12780) | -
Dipeptide transport via ABC system (gly-asn) | H2O [cytosol] + ATP [cytosol] + gly-asn-L [extracellular space] => ADP [cytosol] + Phosphate [cytosol] + H+ [cytosol] + gly-asn-L [cytosol] | several | 3.A.1.5.- | (AMS64_RS12760 and AMS64_RS19130) or AMS64_RS12770 or (AMS64_RS12765 and AMS64_RS19125) or (AMS64_RS15895 and AMS64_RS15850 and AMS64_RS19120 and AMS64_RS10920 and AMS64_RS12780) | -
Octadecanoate transport via proton symport | H+ [extracellular space] + ocdca [extracellular space] <=> H+ [cytosol] + ocdca [cytosol] | several | - | AMS64_RS10070 and AMS64_RS10075 | -
oligopeptide-transporting ATPase | H2O [cytosol] + ATP [cytosol] + Ala-His [extracellular space] => ADP [cytosol] + Phosphate [cytosol] + H+ [cytosol] + Ala-His [cytosol] | several | 3.6.3.23, 3.A.1.5.- | (AMS64_RS12760 and AMS64_RS19130) or AMS64_RS12770 or (AMS64_RS12765 and AMS64_RS19125) or (AMS64_RS15895 and AMS64_RS15850 and AMS64_RS19120 and AMS64_RS10920 and AMS64_RS12780) | -
PHEt6 | L-Phenylalanine [extracellular space] + H+ [extracellular space] <=> L-Phenylalanine [cytosol] + H+ [cytosol] | several | 2.A.3.1.- | AMS64_RS14860 | -
CO2 transporter via diffusion | CO2 [extracellular space] <=> CO2 [cytosol] | several | - | - | -
chlorideion transport out via diffusion | Cl- [extracellular space] => Cl- [cytosol] | several | - | - | -
transport of 4-hydroxybenzyl alcohol [extraorganism-cytosol](passive) | 4-Hydroxy-benzylalcohol [cytosol] => 4-Hydroxy-benzylalcohol [extracellular space] | several | - | - | -
Copper transport via ABC system | H2O [cytosol] + ATP [cytosol] + Cu2+ [extracellular space] => ADP [cytosol] + Phosphate [cytosol] + Cu2+ [cytosol] + H+ [cytosol] | several | - | AMS64_RS09490 and AMS64_RS00015 and AMS64_RS20510 | -
Copper-transporting ATPase | H2O [cytosol] + ATP [cytosol] + Cu2+ [cytosol] => ADP [cytosol] + Phosphate [cytosol] + Cu2+ [extracellular space] + H+ [cytosol] | several | 3.6.3.-, 3.6.3.4, 3.A.3.-.- | AMS64_RS09490 and AMS64_RS00015 and AMS64_RS20510 | -
Mg2+-importing ATPase | H2O [cytosol] + ATP [cytosol] + Mg [extracellular space] => ADP [cytosol] + Phosphate [cytosol] + H+ [cytosol] + Mg [cytosol] | several | 3.6.3.2, 7.2.2.m | - | -
magnesium transport in/out via permease (no H+) | Mg [cytosol] <=> Mg [extracellular space] | several | 1.A.35.-.- | AMS64_RS03955 and AMS64_RS11065 | -
EX_pro_L_e | L-Proline [cytosol] <=> L-Proline [extracellular space] | several | - | AMS64_RS21315 | -
L-proline transport in via proton symport | H+ [extracellular space] + L-Proline [extracellular space] <=> H+ [cytosol] + L-Proline [cytosol] | several | - | AMS64_RS21315 | -

Subsystem: Transport